D-Glutamine and D-glutamate metabolism in Hallella bergensis DSM 17361
Subsystem of 585502.3 (emmamglass/ProbioticsAndWomensHealth), a genome-scale metabolic model of Hallella bergensis DSM 17361. It holds 3 reactions and 3 genes.
The model file names no subsystems; reactions are grouped by the subsystem or pathway that their identifiers have in BiGG, VMH, KEGG or MetaCyc, so a group may be only a fragment of its pathway.
The model names genes by KEGG entries, such as pdt:Prede_1290. These are probably homologs, not this organism's own genes.

- L-Glutamate <-> D-Glutamate in the cytosol. Glutamate Racemase (EC 5.1.1.3), encoded by pdt:Prede_1290.
- UDP-N-acetylmuramoyl-L-alanine + ATP + D-Glutamate -> UDP-N-acetylmuramoyl-L-alanyl-D-glutamate + ADP + Phosphate + H+ in the cytosol. UDP-N-acetylmuramoyl-L-alanine:D-glutamate ligase(ADP-forming) (EC 6.3.2.9), encoded by pdt:Prede_0101.
- UDP-MurNAc + ATP + L-Alanine -> UDP-N-acetylmuramoyl-L-alanine + ADP + Phosphate + H+ in the cytosol. UDP-N-acetylmuramate:L-alanine ligase (ADP-forming) (EC 6.3.2.8), encoded by pdt:Prede_0098.

Genes: pdt:Prede_1290, pdt:Prede_0098, pdt:Prede_0101